One subsystem of Eggerthella_lenta_DSM11863 (turnbaughlab/2022_Elenta_metabolicReconstructions), a genome-scale metabolic model of Eggerthella lenta: 3 reactions and 4 genes.

1. Long-Chain-Alcohol O-Fatty-Acyltransferase
   Palmitoyl-CoA (n-C16:0CoA) + 11-cis-retinol <=> 11-Cis-Retinyl-Palmitate + CoA  (cytosol)
   Genes: Eggerthella_lenta_DSM11863.CDS.281 or Eggerthella_lenta_DSM11863.CDS.281_CDS

2. Retinol Dehydrogenase (All-Trans), EC 1.1.1.1, 1.1.1.105
   NAD+ + All-trans-Retinol <=> H+ + NADH + All-trans-Retinal  (cytosol)
   Genes: Eggerthella_lenta_DSM11863.CDS.3035 or Eggerthella_lenta_DSM11863.CDS.3035_CDS

3. Acyl-CoA:retinol O-acyltransferase
   Acyl coenzyme A + All-trans-Retinol <=> Retinyl Ester + CoA + H+  (cytosol)
   Genes: Eggerthella_lenta_DSM11863.CDS.281_CDS or Eggerthella_lenta_DSM11863.CDS.281

Subsystem: Vitamin A metabolism